One subsystem of AGORA2 Bacillus thuringiensis serovar chinensis CT 43, a genome-scale metabolic model of Bacillus thuringiensis serovar chinensis CT 43, version 2.01: 11 reactions and 26 genes.

- L-alanine + Water + Nicotinamide adenine dinucleotide => proton + Nicotinamide adenine dinucleotide - reduced + Ammonium + Pyruvate in the cytosol. L-alanine dehydrogenase (EC 1.4.1.1), encoded by 541229.3.524.peg or 541229.3.4784.peg.
- L-alanine <=> D-alanine in the cytosol. Alanine Racemase (EC 5.1.1.1), encoded by 541229.3.228.peg or 541229.3.2080.peg.
- 2 D-alanine + ATP => ADP + D-Alanyl-D-alanine + proton + hydrogenphosphate in the cytosol. D-alanine--D-alanine ligase (EC 6.3.2.4), no gene assigned.
- D-alanine + Flavin adenine dinucleotide oxidized + Water => Flavin adenine dinucleotide reduced + Ammonium + Pyruvate in the cytosol. D-Amino acid dehydrogenase (EC 1.4.99.1), encoded by CT43_RS13765.
- N(omega)-(L-Arginino)succinate <=> L-arginine + Fumarate in the cytosol. Argininosuccinate Lyase (EC 4.3.2.1), encoded by 541229.3.268_25.peg or 541229.3.3606_26.peg or 541229.3.4790_26.peg.
- L-aspartate + ATP + L-citrulline => AMP + N(omega)-(L-Arginino)succinate + proton + Diphosphate in the cytosol. Argininosuccinate Synthase (EC 6.3.4.5), encoded by 541229.3.4791_23.peg.
- L-aspartate + ATP + L-glutamine + Water => AMP + L-asparagine + L-glutamate + proton + Diphosphate in the cytosol. Asparagine Synthase (Glutamine-Hydrolysing) (EC 6.3.5.4), encoded by 541229.3.1124_14.peg or 541229.3.1674_11.peg or 541229.3.2233_12.peg.
- L-asparagine + Water => L-aspartate + Ammonium in the cytosol. L-Asparagine Amidohydrolase / Cyanoamino Acid Metabolism / Nitrogen Metabolism Ec:3.5.1.1 Ec:3.5.1.38, encoded by 541229.3.1467_15.peg.
- L-aspartate + ATP + Ammonium => AMP + L-asparagine + proton + Diphosphate in the cytosol. asparagine synthetase (EC 6.3.1.1), encoded by 541229.3.1729.peg.
- L-aspartate => Fumarate + Ammonium in the cytosol. L-aspartase (EC 4.3.1.1), encoded by CT43_RS03015 or CT43_RS08740.
- 2-Oxoglutarate + L-aspartate <=> L-glutamate + Oxaloacetate in the cytosol. Aspartate Transaminase (EC 2.6.1.1), encoded by 541229.3.1518.peg or 541229.3.1997.peg or 541229.3.2589.peg or 541229.3.2619.peg or 541229.3.2744.peg or 541229.3.2817.peg or 541229.3.3124.peg or 541229.3.3815.peg or 541229.3.5056.peg or 541229.3.73.peg.

Subsystem: Alanine and aspartate metabolism